Sulfur Metabolism (Ethanesulfonate) (SMP0442900)

Organism: Prevotella oralis ATCC 33269
Category: Metabolite Pathway / Metabolic
Propagated by homology from SMP0000942

Description:
The sulfur metabolism pathway starts in three possible ways. The first is the uptake of sulfate through an active transport reaction via a sulfate transport system containing an ATP-binding protein which hydrolyses ATP. Sulfate is converted by the sulfate adenylyltransferase enzymatic complex to adenosine phosphosulfate through the addition of adenine from a molecule of ATP, along with one phosphate group. Adenosine phosphosulfate is further converted to phoaphoadenosine phosphosulfate through an ATP hydrolysis and dehydrogenation reaction by the adenylyl-sulfate kinase. Phoaphoadenosine phosphosulfate is finally dehydrogenated and converted to sulfite by phosphoadenosine phosphosulfate reductase. This reaction requires magnesium, and adenosine 3',5'-diphosphate is the bi-product. A thioredoxin is also oxidized. Sulfite can also be produced from the dehydrogenation of cyanide along with the conversion of thiosulfate to thiocyanate by the thiosulfate sulfurtransferase enzymatic complex. Sulfite next undergoes a series of reactions that lead to the production of pyruvic acid, which is a precursor for pathways such as gluconeogenesis. The first reaction in this series is the conversion of sulfite to hydrogen sulfide through hygrogenation and the deoxygenation of sulfite to form a water molecule. The reaction is catalyzed by the sulfite reductase [NADPH] flavoprotein alpha and beta components. Siroheme, 4Fe-4S, flavin mononucleotide, and FAD function as cofactors or prosthetic groups. Hydrogen sulfide next undergoes dehydrogenation in a reversible reaction to form L-Cysteine and acetic acid, via the cysteine synthase complex and the coenzyme pyridoxal 5'-phosphate. L-Cysteine is dehydrogenated and converted to 2-aminoacrylic acid (a bronsted acid) and hydrogen sulfide(which may be reused) by a larger enzymatic complex composed of cysteine synthase A/B, protein malY, cystathionine-β-lyase, and tryptophanase, along with the coenzyme pyridoxal 5'-phosphate. 2-aminoacrylic acid isomerizes to 2-iminopropanoate, which along with a water molecule and a hydrogen ion is lastly converted to pyruvic acid and ammonium in a spontaneous fashion. The second possible initial starting point for sulfur metabolism is the import of taurine(an alternate sulfur source) into the cytoplasm via the taurine ABC transporter complex. Taurine, oxoglutaric acid, and oxygen are converted to sulfite by the alpha-ketoglutarate-dependent taurine dioxygenase. Carbon dioxide, succinic acid, and aminoacetaldehyde are bi-products of this reaction. Sulfite next enters pyruvic acid synthesis as already described. The third variant of sulfur metabolism starts with the import of an alkyl sulfate, in this case 1-butanesulfonate, into the cytoplasm via an aliphatic sulfonate ABC transporter complex which hydrolyses ATP. 1-butanesulfonate is dehydrogenated and along with oxygen is converted to sulfite and betaine aldehyde by the FMNH2-dependent alkanesulfonate monooxygenase enzyme. Water and flavin mononucleotide(which is used in a subsequent reaction as a prosthetic group) are also produced. Sulfite is next converted to pyruvic acid by the process already described.